Thiamine metabolism in Chlamydia psittaci
Subsystem of 83554.74 (emmamglass/Bacterial_Pathogens_GENRE_Database), a genome-scale metabolic model of Chlamydia psittaci. It holds 5 reactions and 4 genes.
The model file names no subsystems; reactions are grouped by the subsystem or pathway that their identifiers have in BiGG, VMH, KEGG or MetaCyc, so a group may be only a fragment of its pathway.
Identifiers like psuu:Psuf_007680 are KEGG genes, often of other species, which seem to stand in for this genome's matching genes.

- H2O + TPP <=> Phosphate + H+ + Thiamine phosphate in the cytosol. Thiamin Diphosphate Phosphohydrolase (EC 3.6.1.15), encoded by psuu:Psuf_007680.
- 4-Methyl-5--2-phosphoethyl-thiazole + 4-Amino-2-methyl-5-diphosphomethylpyrimidine + H+ <=> Thiamine phosphate + PPi in the cytosol. Tmp-Ppase (EC 2.5.1.3), encoded by chp:CPSIT_0229.
- H2O + Thiamine phosphate => Thiamin + Phosphate + H+ in the cytosol. Rxnqt-4191.D (EC 3.1.3.-, 3.1.3.100, 3.1.3.2), encoded by psuu:Psuf_007680.
- 4-Methyl-5--2-hydroxyethyl-thiazole + ATP <=> ADP + H+ + 4-Methyl-5--2-phosphoethyl-thiazole in the cytosol. Hydroxyethylthiazole Kinase (EC 2.7.1.50), encoded by chs:CPS0A_0236.
- Pyruvate + H+ + Glyceraldehyde3-phosphate => CO2 + 1-deoxy-D-xylulose5-phosphate in the cytosol. 1-Deoxy-D-Xylulose-5-Phosphate Synthase (EC 2.2.1.7), encoded by chp:CPSIT_0335.

Genes: chp:CPSIT_0229, psuu:Psuf_007680, chs:CPS0A_0236, chp:CPSIT_0335